Purine catabolism in Streptococcus pneumoniae GA05245
Subsystem of AGORA2 Streptococcus pneumoniae GA05245, a genome-scale metabolic model of Streptococcus pneumoniae GA05245, version 2.01. It holds 7 reactions and 6 genes.

1. 5aizc decarboxylase, EC 4.1.1.21
   5-amino-1-(5-phospho-D-ribosyl)imidazole-4-carboxylate + H+ => 5-amino-1-(5-phospho-D-ribosyl)imidazole + CO2  (cytosol)
   Genes: (CN83_RS0100310 and CN83_RS0100305) or CN83_RS0100310 or CN83_RS0100305

2. Purine-Nucleoside Phosphorylase (Deoxyadenosine), EC 2.4.2.1
   2-deoxyadenosine + phosphate <=> 2-Deoxy-D-ribose 1-phosphate + Adenine  (cytosol)
   Genes: CN83_RS0103975 or CN83_RS0103955

3. Purine-Nucleoside Phosphorylase (Deoxyguanosine), EC 2.4.2.1, 2.4.2.4
   Deoxyguanosine + phosphate <=> 2-Deoxy-D-ribose 1-phosphate + Guanine  (cytosol)
   Genes: CN83_RS0103975 or CN83_RS0103955

4. Purine-Nucleoside Phosphorylase (Deoxyinosine), EC 2.4.2.1, 2.4.2.4
   Deoxyinosine + phosphate <=> 2-Deoxy-D-ribose 1-phosphate + Hypoxanthine  (cytosol)
   Genes: CN83_RS0103975 or CN83_RS0103955

5. Purine-Nucleoside Phosphorylase (Inosine), EC 2.4.2.1, 2.4.2.15
   Inosine + phosphate <=> Hypoxanthine + alpha-D-Ribose 1-phosphate  (cytosol)
   Genes: CN83_RS0103955 or CN83_RS0103975

6. Purine-Nucleoside Phosphorylase (Guanosine), EC 2.4.2.1, 2.4.2.15
   Guanosine + phosphate <=> Guanine + alpha-D-Ribose 1-phosphate  (cytosol)
   Genes: CN83_RS0103955 or CN83_RS0103975

7. xanthine phosphoribosyltransferase, EC 2.4.2.22, 2.4.2.8
   5-Phospho-alpha-D-ribose 1-diphosphate + Xanthine => Diphosphate + Xanthosine 5-phosphate  (cytosol)
   Genes: CN83_RS0111480 or CN83_RS0109115

Genes: CN83_RS0100310, CN83_RS0100305, CN83_RS0103975, CN83_RS0103955, CN83_RS0111480, CN83_RS0109115